Pathway: Folate biosynthesis - Streptomyces sp. BRB040
KEGG pathway stbr00790
Organism: Streptomyces sp. BRB040 (Prokaryotes > Bacteria > Actinomycetota > Streptomyces)
Derived from the reference map by orthology, which does not show that the pathway is active here.
Only part of this genome's gene assignments is listed here.
Class: Metabolism > Metabolism of cofactors and vitamins

[Reactions]
* GTP => Formamidopyrimidine nucleoside triphosphate. GTP + H2O <=> Formamidopyrimidine nucleoside triphosphate (R00428, EC 3.5.4.16). Catalysed by GTP cyclohydrolase IA: folE (ABDE16_02685), folE (ABDE16_16560), folE (ABDE16_36610).
* Formamidopyrimidine nucleoside triphosphate => 2,5-Diaminopyrimidine nucleoside triphosphate. Formamidopyrimidine nucleoside triphosphate + H2O <=> 2,5-Diaminopyrimidine nucleoside triphosphate + Formate (R05046, EC 3.5.4.16). Catalysed by GTP cyclohydrolase IA: folE.
* 2,5-Diaminopyrimidine nucleoside triphosphate <=> 2,5-Diamino-6-(5'-triphosphoryl-3',4'-trihydroxy-2'-oxopentyl)-amino-4-oxopyrimidine (R05048, EC 3.5.4.16). Catalysed by GTP cyclohydrolase IA: folE.
* 2,5-Diamino-6-(5'-triphosphoryl-3',4'-trihydroxy-2'-oxopentyl)-amino-4-oxopyrimidine => 7,8-Dihydroneopterin 3'-triphosphate. 7,8-Dihydroneopterin 3'-triphosphate + H2O <=> 2,5-Diamino-6-(5'-triphosphoryl-3',4'-trihydroxy-2'-oxopentyl)-amino-4-oxopyrimidine (R04639, EC 3.5.4.16). Catalysed by GTP cyclohydrolase IA: folE.
* 7,8-Dihydroneopterin => 6-(Hydroxymethyl)-7,8-dihydropterin. 7,8-Dihydroneopterin <=> Glycolaldehyde + 6-(Hydroxymethyl)-7,8-dihydropterin (R03504, EC 4.1.2.25). Catalysed by 7,8-dihydroneopterin aldolase/epimerase/oxygenase: folB (ABDE16_16545).
* 6-(Hydroxymethyl)-7,8-dihydropterin => 6-Hydroxymethyl-7,8-dihydropterin diphosphate. ATP + 6-(Hydroxymethyl)-7,8-dihydropterin <=> AMP + 6-Hydroxymethyl-7,8-dihydropterin diphosphate (R03503, EC 2.7.6.3). Catalysed by 2-amino-4-hydroxy-6-hydroxymethyldihydropteridine diphosphokinase: folK (ABDE16_16550).
* 6-(Hydroxymethyl)-7,8-dihydropterin => Dihydropteroate. 6-(Hydroxymethyl)-7,8-dihydropterin + 4-Aminobenzoate <=> Dihydropteroate + H2O (R03066, EC 2.5.1.15). Catalysed by dihydropteroate synthase: folP (ABDE16_12905), folP (ABDE16_16535).
* 6-Hydroxymethyl-7,8-dihydropterin diphosphate => Dihydropteroate. 6-Hydroxymethyl-7,8-dihydropterin diphosphate + 4-Aminobenzoate <=> Diphosphate + Dihydropteroate (R03067, EC 2.5.1.15). Catalysed by dihydropteroate synthase: folP.
* GTP => 2,5-Diamino-6-(5-phospho-D-ribosylamino)pyrimidin-4(3H)-one. GTP + 4 H2O <=> Formate + 2,5-Diamino-6-(5-phospho-D-ribosylamino)pyrimidin-4(3H)-one + 2 Orthophosphate (R00425, EC 3.5.4.25). Catalysed by GTP cyclohydrolase II: ribA (ABDE16_05655).
* GTP => (8S)-3',8-Cyclo-7,8-dihydroguanosine 5'-triphosphate. GTP + S-Adenosyl-L-methionine + Reduced acceptor <=> (8S)-3',8-Cyclo-7,8-dihydroguanosine 5'-triphosphate + 5'-Deoxyadenosine + L-Methionine + Acceptor (R09394, EC 4.1.99.22). Catalysed by GTP 3',8-cyclase: moaA (ABDE16_28180).
* (8S)-3',8-Cyclo-7,8-dihydroguanosine 5'-triphosphate => Precursor Z. (8S)-3',8-Cyclo-7,8-dihydroguanosine 5'-triphosphate + H2O <=> Precursor Z + Diphosphate (R11372, EC 4.6.1.17). Catalysed by cyclic pyranopterin monophosphate synthase: moaC (ABDE16_20990).
* 7,8-Dihydroneopterin => 7,8-Dihydroxanthopterin. 7,8-Dihydroneopterin + Oxygen <=> 7,8-Dihydroxanthopterin + Formate + Glycolaldehyde (R11037, EC 1.13.11.81). Catalysed by 7,8-dihydroneopterin aldolase/epimerase/oxygenase: folB.
* 7,8-Dihydroneopterin <=> 7,8-Dihydromonapterin (R11073, EC 5.1.99.8). Catalysed by 7,8-dihydroneopterin aldolase/epimerase/oxygenase: folB.
* 4a-Hydroxytetrahydrobiopterin => Dihydrobiopterin. 4a-Hydroxytetrahydrobiopterin <=> Dihydrobiopterin + H2O (R04734, EC 4.2.1.96). Catalysed by 4a-hydroxytetrahydrobiopterin dehydratase: ABDE16_06190.
